Base excision repair - Clostridium beijerinckii NCIMB 14988
KEGG pathway cbei03410
Organism: Clostridium beijerinckii NCIMB 14988 (Prokaryotes > Bacteria > Clostridia > Clostridium)
Derived from the reference map by orthology, which does not show that the pathway is active here.
Class: Genetic Information Processing > Replication and repair

[Genes]
- LF65_03180: exodeoxyribonuclease III [K01142; EC 3.1.11.2]
- LF65_00613: endonuclease IV [K01151; EC 3.1.21.2]
- LF65_02655: DNA-3-methyladenine glycosylase [K01246; EC 3.2.2.20]
- LF65_00387: DNA ligase (NAD(+)) LigA [K01972; EC 6.5.1.2]
- LF65_00882: DNA polymerase I [K02335; EC 2.7.7.7]
- LF65_05497: uracil-DNA glycosylase [K03648; EC 3.2.2.27]
- LF65_00076: 3-methyladenine DNA glycosylase [K03652; EC 3.2.2.21]
- LF65_00360: 8-oxoguanine DNA glycosylase [K03660; EC 3.2.2.-, 4.2.99.18]
- LF65_04844: single-stranded-DNA-specific exonuclease [K07462; EC 3.1.-.-]
- LF65_00651: endonuclease III [K10773; EC 3.2.2.-, 4.2.99.18]
